One subsystem of KBase model GCF_000706685.1, a genome-scale metabolic model of Staphylococcus xylosus: 4 reactions and 5 genes.
The model file names no subsystems; reactions are grouped by the subsystem or pathway that their identifiers have in BiGG, VMH, KEGG or MetaCyc, so a group may be only a fragment of its pathway.

- D-arabino-6-Phospho-hex-3-ulose ⇌ D-fructose-6-phosphate in the cytosol. D-arabino-hex-3-ulose-6-phosphate isomerase (EC 5.3.1.27), encoded by BE24_RS00570.
- ATP + D-fructose-6-phosphate ⇌ ADP + H+ + D-fructose-1,6-bisphosphate in the cytosol. ATP:D-fructose-6-phosphate 1-phosphotransferase (EC 2.7.1.11), encoded by BE24_RS05860.
- H2O + D-fructose-1,6-bisphosphate → Phosphate + D-fructose-6-phosphate in the cytosol. D-Fructose-1,6-bisphosphate 1-phosphohydrolase (EC 3.1.3.11), encoded by BE24_RS09700.
- D-fructose-1,6-bisphosphate ⇌ Glycerone-phosphate + Glyceraldehyde3-phosphate in the cytosol. D-fructose-1,6-bisphosphate D-glyceraldehyde-3-phosphate-lyase (glycerone-phosphate-forming) (EC 4.1.2.13), encoded by BE24_RS07790 or BE24_RS10635.

Subsystem: Methane metabolism